Valine, leucine and isoleucine biosynthesis,C5-Branched dibasic acid metabolism,2-Oxocarboxylic acid metabolism, in an organism or community that the file does not name
Subsystem of ArabidopsisCoreModel (emilpaulitz/PCM), a genome-scale metabolic model of an organism or community that the file does not name. It holds 4 reactions and 12 genes.

1. (2R,3S)-3-methylmalate:NAD+ oxidoreductase, EC 1.1.1.85
   2 H+ + CO2 + Nicotinamide adenine dinucleotide - reduced + 2-Oxobutanoate ⇌ NAD+ + D-erythro-3-Methylmalate  (chloroplast)
   Genes: At1g31180 or At1g80560 or At5g14200

2. rxn05109, EC 2.3.3.21
   H2O + H+ + Pyruvate + [FA0705] CoA 2:0 [Acetyl coenzyme A] → Coenzyme A + (R)-2-Methylmalate  (chloroplast)
   Genes: unknown gene
   Note: Evidence and GPR from Uniprot or BRENDA

3. (R)-2-methylmalate hydro-lyase (2-methylmaleate-forming), EC 4.2.1.35
   (R)-2-Methylmalate → H2O + 2-Methylmaleate  (chloroplast)
   Genes: GRMZM2G010044_T01.CDS or GRMZM2G010044_T02.CDS or GRMZM2G010044_T03.CDS or GRMZM2G010044_T04.CDS or GRMZM2G370852_T01.CDS or GRMZM2G370852_T03.CDS or GRMZM5G840002_T01.CDS or GRMZM5G840002_T02.CDS or GRMZM5G840002_T03.CDS
   Note: Evidence and GPR from Uniprot or BRENDA

4. 2-methylmaleate hydratase;, EC 4.2.1.35
   H2O + 2-Methylmaleate → D-erythro-3-Methylmalate  (chloroplast)
   Genes: GRMZM2G010044_T01.CDS or GRMZM2G370852_T01.CDS or GRMZM2G370852_T03.CDS or GRMZM5G840002_T01.CDS or GRMZM5G840002_T02.CDS or GRMZM5G840002_T03.CDS
   Note: Evidence and GPR from Uniprot or BRENDA

Genes: At1g31180, At1g80560, At5g14200, GRMZM2G010044_T01.CDS, GRMZM2G010044_T02.CDS, GRMZM2G010044_T03.CDS, GRMZM2G010044_T04.CDS, GRMZM2G370852_T01.CDS, GRMZM2G370852_T03.CDS, GRMZM5G840002_T01.CDS, GRMZM5G840002_T02.CDS, GRMZM5G840002_T03.CDS